A KEGG organism pathway
Organism: Legionella pneumophila subsp. pneumophila Philadelphia 1 (serogroup 1) (Prokaryotes > Bacteria > other Gammaproteobacteria > Legionella)
The steps and any description are KEGG's general ones. This genome's genes are matched to them by orthology.

Reactions
3-Hydroxy-3-(4-methylpent-3-en-1-yl)glutaryl-CoA => 7-Methyl-3-oxo-6-octenoyl-CoA. 3-Hydroxy-3-(4-methylpent-3-en-1-yl)glutaryl-CoA <=> 7-Methyl-3-oxo-6-octenoyl-CoA + Acetate (R08090, EC 4.1.3.4). Catalysed by hydroxymethylglutaryl-CoA lyase: mvaB (lpg1830).
7-Methyl-3-oxo-6-octenoyl-CoA => 5-Methylhex-4-enoyl-CoA. 7-Methyl-3-oxo-6-octenoyl-CoA + CoA <=> 5-Methylhex-4-enoyl-CoA + Acetyl-CoA (R08091, EC 2.3.1.16). Catalysed by acetyl-CoA acyltransferase: fadA (lpg1353).
(2E)-5-Methylhexa-2,4-dienoyl-CoA => 3-Hydroxy-5-methylhex-4-enoyl-CoA. (2E)-5-Methylhexa-2,4-dienoyl-CoA + H2O <=> 3-Hydroxy-5-methylhex-4-enoyl-CoA (R08093, EC 4.2.1.17). Catalysed by 3-hydroxyacyl-CoA dehydrogenase / enoyl-CoA hydratase / 3-hydroxybutyryl-CoA epimerase: yfcX (lpg1596).
3-Hydroxy-5-methylhex-4-enoyl-CoA => 5-Methyl-3-oxo-4-hexenoyl-CoA. 3-Hydroxy-5-methylhex-4-enoyl-CoA + NAD+ <=> 5-Methyl-3-oxo-4-hexenoyl-CoA + NADH + H+ (R08094, EC 1.1.1.35). Catalysed by 3-hydroxyacyl-CoA dehydrogenase / enoyl-CoA hydratase / 3-hydroxybutyryl-CoA epimerase: yfcX.
5-Methyl-3-oxo-4-hexenoyl-CoA => 3-Methylcrotonyl-CoA. 5-Methyl-3-oxo-4-hexenoyl-CoA + CoA <=> 3-Methylcrotonyl-CoA + Acetyl-CoA (R08095, EC 2.3.1.16). Catalysed by acetyl-CoA acyltransferase: fadA.
cis-2-Methyl-5-isopropylhexa-2,5-dienoyl-CoA => 3-Hydroxy-2,6-dimethyl-5-methylene-heptanoyl-CoA. cis-2-Methyl-5-isopropylhexa-2,5-dienoyl-CoA + H2O <=> 3-Hydroxy-2,6-dimethyl-5-methylene-heptanoyl-CoA (R06411, EC 4.2.1.17). Catalysed by 3-hydroxyacyl-CoA dehydrogenase / enoyl-CoA hydratase / 3-hydroxybutyryl-CoA epimerase: yfcX.
trans-2-Methyl-5-isopropylhexa-2,5-dienoyl-CoA => 3-Hydroxy-2,6-dimethyl-5-methylene-heptanoyl-CoA. trans-2-Methyl-5-isopropylhexa-2,5-dienoyl-CoA + H2O <=> 3-Hydroxy-2,6-dimethyl-5-methylene-heptanoyl-CoA (R06412, EC 4.2.1.17). Catalysed by 3-hydroxyacyl-CoA dehydrogenase / enoyl-CoA hydratase / 3-hydroxybutyryl-CoA epimerase: yfcX.
Links (R)-(+)-Citronellal and Citronellate. (R)-(+)-Citronellal + NAD+ + H2O <=> Citronellate + NADH + H+ (R08087, EC 1.2.1.-). Catalysed by citronellol/citronellal dehydrogenase: lpg1382.
Links (S)-(-)-Citronellal and Citronellate. (S)-(-)-Citronellal + NAD+ + H2O <=> Citronellate + NADH + H+ (R08096, EC 1.2.1.-). Catalysed by citronellol/citronellal dehydrogenase: lpg1382.
Links beta-Citronellol and (R)-(+)-Citronellal. beta-Citronellol + NAD+ <=> (R)-(+)-Citronellal + NADH + H+ (R10125, EC 1.1.1.-). Catalysed by citronellol/citronellal dehydrogenase: lpg1382.
Links (-)-Citronellol and (S)-(-)-Citronellal. (-)-Citronellol + NAD+ <=> (S)-(-)-Citronellal + NADH + H+ (R10126, EC 1.1.1.-). Catalysed by citronellol/citronellal dehydrogenase: lpg1382.

The pathway described above: Pinene, camphor and geraniol degradation - Legionella pneumophila subsp. pneumophila Philadelphia 1 (serogroup 1)
KEGG pathway lpn00907
Class: Metabolism > Metabolism of terpenoids and polyketides
